Lactobacillus rhamnosus strain BPL5 (Tjmoutinho/Lactobacillus): Purine metabolism
Organism: Lacticaseibacillus rhamnosus
52 reactions and 39 genes.
The model file names no subsystems; reactions are grouped by the subsystem or pathway that their identifiers have in BiGG, VMH, KEGG or MetaCyc, so a group may be only a fragment of its pathway.

1. ATP phosphohydrolase (protein-secreting), EC 3.6.1.15, 3.6.1.3, 3.6.1.5
   H2O + ATP → ADP + Phosphate + H+  (cytosol)
   Genes: 47715_._130_._peg_._227 or 47715_._130_._peg_._2567

2. guanosine-3',5'-bis(diphosphate) 3'-diphosphohydrolase, EC 3.1.7.2
   H2O + Guanosine 3',5'-bis(diphosphate) → PPi + GDP  (cytosol)
   Genes: 47715_._130_._peg_._632

3. ATP:AMP phosphotransferase, EC 2.7.4.3
   ATP + AMP + H+ ⇌ 2 ADP  (cytosol)
   Genes: 47715_._130_._peg_._2716

4. 2'-Deoxyguanosine 5'-triphosphate:oxydized-thioredoxin 2'-oxidoreductase, EC 1.17.4.2
   GTP + trdrd → H2O + dGTP + trdox  (cytosol)
   Genes: 47715_._130_._peg_._2109

5. ATP:dGDP phosphotransferase, EC 2.7.4.6
   ATP + dGDP ⇌ ADP + dGTP  (cytosol)
   Genes: 47715_._130_._peg_._1531

6. ATP:deoxyguanosine 5'-phosphotransferase, EC 2.7.1.113
   ATP + Deoxyguanosine ⇌ ADP + H+ + dGMP  (cytosol)
   Genes: (47715_._130_._peg_._950 and 47715_._130_._peg_._950) or 47715_._130_._peg_._950

7. ATP:(d)GMP phosphotransferase, EC 2.7.4.12, 2.7.4.8
   ATP + H+ + dGMP ⇌ ADP + dGDP  (cytosol)
   Genes: 47715_._130_._peg_._529 or 47715_._130_._peg_._529

8. 5-phosphoribosylamine:diphosphate phospho-alpha-D-ribosyltransferase (glutamate-amidating), EC 2.4.2.14
   H2O + L-Glutamine + PRPP → PPi + L-Glutamate + H+ + 5-Phosphoribosylamine  (cytosol)
   Genes: 47715_._130_._peg_._396 or 47715_._130_._peg_._2159

9. 5-Phospho-D-ribosylamine:glycine ligase (ADP-forming), EC 6.3.4.13
   ATP + Glycine + 5-Phosphoribosylamine → ADP + Phosphate + H+ + GAR  (cytosol)
   Genes: 47715_._130_._peg_._400

10. 10-Formyltetrahydrofolate:5'-phosphoribosylglycinamide formyltransferase, EC 2.1.2.2
   10-Formyltetrahydrofolate + GAR ⇌ H+ + Tetrahydrofolate + N-Formyl-GAR  (cytosol)
   Genes: 47715_._130_._peg_._398 or 47715_._130_._peg_._398

11. 10-Formyltetrahydrofolate:5'-phosphoribosyl-5-amino-4-imidazolecarboxamide formyltransferase, EC 2.1.2.3
   10-Formyltetrahydrofolate + AICAR ⇌ Tetrahydrofolate + FAICAR  (cytosol)
   Genes: 47715_._130_._peg_._399 and 47715_._130_._peg_._399

12. IMP 1,2-hydrolase (decyclizing), EC 2.1.2.3, 3.5.4.10
   H2O + IMP ⇌ FAICAR  (cytosol)
   Genes: 47715_._130_._peg_._399 and 47715_._130_._peg_._399

13. 5'-Phosphoribosylformylglycinamide:L-glutamine amido-ligase (ADP-forming), EC 6.3.5.3
   H2O + ATP + L-Glutamine + N-Formyl-GAR → ADP + Phosphate + L-Glutamate + H+ + 5'-Phosphoribosylformylglycinamidine  (cytosol)
   Genes: 47715_._130_._peg_._393 and 47715_._130_._peg_._394 and 47715_._130_._peg_._395

14. 2-(Formamido)-N1-(5-phosphoribosyl)acetamidine cyclo-ligase (ADP-forming), EC 6.3.3.1
   ATP + 5'-Phosphoribosylformylglycinamidine ⇌ ADP + Phosphate + H+ + AIR  (cytosol)
   Genes: 47715_._130_._peg_._397 or 47715_._130_._peg_._397

15. ATP:GDP phosphotransferase, EC 2.7.4.6
   ATP + GDP ⇌ ADP + GTP  (cytosol)
   Genes: 47715_._130_._peg_._1531

16. guanosine:phosphate alpha-D-ribosyltransferase, EC 2.4.2.1, 2.4.2.15
   Phosphate + Guanosine ⇌ Guanine + Ribose 1-phosphate  (cytosol)
   Genes: 47715_._130_._peg_._1946

17. GMP:diphosphate 5-phospho-alpha-D-ribosyltransferase, EC 2.4.2.22, 2.4.2.7, 2.4.2.8
   PRPP + Guanine → PPi + H+ + GMP  (cytosol)
   Genes: 47715_._130_._peg_._2671

18. inosine-5'-phosphate:NADP+ oxidoreductase (aminating), EC 1.6.6.8, 1.7.1.7
   NADPH + 2 H+ + GMP → NADP + NH3 + IMP  (cytosol)
   Genes: 47715_._130_._peg_._1338

19. IMP:L-aspartate ligase (GDP-forming), EC 6.3.4.4
   GTP + L-Aspartate + IMP → Phosphate + GDP + 2 H+ + Adenylosuccinate  (cytosol)
   Genes: 47715_._130_._peg_._2118

20. N6-(1,2-dicarboxyethyl)AMP AMP-lyase (fumarate-forming), EC 4.3.2.2
   Adenylosuccinate ⇌ AMP + Fumarate  (cytosol)
   Genes: 47715_._130_._peg_._1097 or 47715_._130_._peg_._1097

21. 1-(5'-Phosphoribosyl)-5-amino-4-(N-succinocarboxamide)-imidazole AMP-lyase, EC 4.3.2.2
   SAICAR ⇌ H+ + Fumarate + AICAR  (cytosol)
   Genes: 47715_._130_._peg_._1097 or 47715_._130_._peg_._1097

22. IMP:NAD+ oxidoreductase, EC 1.1.1.205
   H2O + NAD + IMP ⇌ NADH + H+ + XMP  (cytosol)
   Genes: 47715_._130_._peg_._2007

23. ATP:GMP phosphotransferase, EC 2.7.4.8
   ATP + H+ + GMP ⇌ ADP + GDP  (cytosol)
   Genes: 47715_._130_._peg_._529 or 47715_._130_._peg_._529

24. Deoxyguanosine:orthophosphate ribosyltransferase, EC 2.4.2.1, 2.4.2.4
   Phosphate + Deoxyguanosine ⇌ Guanine + deoxyribose-1-phosphate  (cytosol)
   Genes: 47715_._130_._peg_._1946

25. Guanine aminohydrolase, EC 3.5.4.3
   H2O + H+ + Guanine → NH3 + XAN  (cytosol)
   Genes: 47715_._130_._peg_._1029 or 47715_._130_._peg_._2985

26. XMP:pyrophosphate phosphoribosyltransferase, EC 2.4.2.22, 2.4.2.8
   PRPP + XAN → PPi + H+ + XMP  (cytosol)
   Genes: 47715_._130_._peg_._2671 or 47715_._130_._peg_._1100

27. Xanthosine:orthophosphate ribosyltransferase, EC 2.4.2.-, 2.4.2.1
   Phosphate + Xanthosine ⇌ XAN + Ribose 1-phosphate  (cytosol)
   Genes: 47715_._130_._peg_._1946

28. inosine:phosphate alpha-D-ribosyltransferase, EC 2.4.2.1, 2.4.2.15
   Phosphate + Inosine ⇌ HYXN + Ribose 1-phosphate  (cytosol)
   Genes: 47715_._130_._peg_._1946

29. IMP:diphosphate phospho-D-ribosyltransferase, EC 2.4.2.8
   PRPP + HYXN → PPi + H+ + IMP  (cytosol)
   Genes: 47715_._130_._peg_._2671

30. Deoxyinosine:orthophosphate ribosyltransferase, EC 2.4.2.1, 2.4.2.4
   Phosphate + Deoxyinosine ⇌ HYXN + deoxyribose-1-phosphate  (cytosol)
   Genes: 47715_._130_._peg_._1946

31. Deoxyadenosine:orthophosphate ribosyltransferase, EC 2.4.2.1
   Phosphate + Deoxyadenosine ⇌ Adenine + deoxyribose-1-phosphate  (cytosol)
   Genes: 47715_._130_._peg_._1946

32. AMP:diphosphate phospho-D-ribosyltransferase, EC 2.4.2.7, 2.4.2.8
   PRPP + Adenine → PPi + AMP + H+  (cytosol)
   Genes: 47715_._130_._peg_._605

33. Adenosine:phosphate alpha-D-ribosyltransferase, EC 2.4.2.1
   Phosphate + Adenosine ⇌ Adenine + Ribose 1-phosphate  (cytosol)
   Genes: 47715_._130_._peg_._1946

34. urate-3-ribonucleoside:phosphate D-ribosyltransferase, EC 2.4.2.16
   Phosphate + Urate-3-ribonucleoside ⇌ Urate + Ribose 1-phosphate  (cytosol)
   Genes: 47715_._130_._peg_._2986

35. 1-(5-Phosphoribosyl)-5-amino-4-carboxyimidazole:L-aspartate ligase (ADP-forming), EC 6.3.2.6
   ATP + L-Aspartate + 5'-Phosphoribosyl-4-carboxy-5-aminoimidazole → ADP + Phosphate + H+ + SAICAR  (cytosol)
   Genes: 47715_._130_._peg_._392 or 47715_._130_._peg_._397

36. ATP:IDP phosphotransferase, EC 2.7.4.6
   ATP + IDP ⇌ ADP + ITP  (cytosol)
   Genes: 47715_._130_._peg_._1531

37. ADPribose ribophosphohydrolase, EC 3.6.1.-, 3.6.1.13, 3.6.1.21
   H2O + ADPribose → AMP + 2 H+ + ribose-5-phosphate  (cytosol)
   Genes: 47715_._130_._peg_._726 or 47715_._130_._peg_._876

38. ATP:deoxyadenosine 5'-phosphotransferase, EC 2.7.1.76
   ATP + Deoxyadenosine ⇌ ADP + H+ + dAMP  (cytosol)
   Genes: 47715_._130_._peg_._950 and 47715_._130_._peg_._950

39. ATP:dAMP phosphotransferase, EC 2.7.4.11, 2.7.4.3
   ATP + H+ + dAMP ⇌ ADP + dADP  (cytosol)
   Genes: 47715_._130_._peg_._2716

40. ATP:dADP phosphotransferase, EC 2.7.4.6
   ATP + dADP ⇌ ADP + dATP  (cytosol)
   Genes: 47715_._130_._peg_._1531

41. 2'-Deoxyadenosine 5'-diphosphate:oxidized-thioredoxin 2'-oxidoreductase, EC 1.17.4.1
   ADP + trdrd → H2O + dADP + trdox  (cytosol)
   Genes: 47715_._130_._peg_._1521 and 47715_._130_._peg_._697 and 47715_._130_._peg_._698

42. ATP:GTP 3'-diphosphotransferase, EC 2.7.6.5
   ATP + GTP ⇌ AMP + 2 H+ + Guanosine 5'-triphosphate,3'-diphosphate  (cytosol)
   Genes: 47715_._130_._peg_._632 or 47715_._130_._peg_._1347

43. ATP diphosphate-lyase (cyclizing; 3',5'-cyclic-AMP-forming), EC 4.6.1.1
   ATP → PPi + H+ + cAMP  (cytosol)
   Genes: 47715_._130_._peg_._1348 or 47715_._130_._peg_._1348

44. 2',3'-Cyclic AMP 3'-nucleotidohydrolase, EC 3.1.4.16
   H2O + 2',3'-Cyclic AMP → H+ + 3'-AMP  (cytosol)
   Genes: 47715_._130_._peg_._806

45. 2',3'-Cyclic GMP 3'-nucleotidohydrolase, EC 3.1.4.16
   H2O + 2',3'-Cyclic GMP → H+ + Gp  (cytosol)
   Genes: 47715_._130_._peg_._806

46. ATP:adenosine 5'-phosphotransferase, EC 2.7.1.20, 2.7.1.74
   ATP + Adenosine ⇌ ADP + AMP + H+  (cytosol)
   Genes: 47715_._130_._peg_._449

47. 2'-Deoxyguanosine 5'-diphosphate:oxidized-thioredoxin 2'-oxidoreductase, EC 1.17.4.1
   GDP + trdrd → H2O + dGDP + trdox  (cytosol)
   Genes: 47715_._130_._peg_._1521 and 47715_._130_._peg_._697 and 47715_._130_._peg_._698

48. 5-Hydroxyisourate amidohydrolase, EC 3.5.2.17
   H2O + 5-Hydroxyisourate → H+ + 5-Hydroxy-2-oxo-4-ureido-2,5-dihydro-1H-imidazole-5-carboxylate  (cytosol)
   Genes: 47715_._130_._peg_._714

49. rxn04457
   5-Hydroxy-2-oxo-4-ureido-2,5-dihydro-1H-imidazole-5-carboxylate → CO2 + (R)-Allantoin  (cytosol)

50. Deoxyadenosine aminohydrolase, EC 3.5.4.4
   H2O + H+ + Deoxyadenosine → NH3 + Deoxyinosine  (cytosol)
   Genes: 47715_._130_._peg_._2985

51. Adenosine aminohydrolase, EC 3.5.4.4
   H2O + H+ + Adenosine → NH3 + Inosine  (cytosol)
   Genes: 47715_._130_._peg_._2985

52. 2'-Deoxyadenosine 5'-triphosphate:oxydized-thioredoxin 2'-oxidoreductase, EC 1.17.4.2
   ATP + trdrd → H2O + dATP + trdox  (cytosol)
   Genes: 47715_._130_._peg_._2109